Terpenoid backbone biosynthesis in an organism or community that the file does not name
Subsystem of SRR9219910.asm1 (Gibbons-Lab/2021_microbiome_course_data), a genome-scale metabolic model of an organism or community that the file does not name. It holds 6 reactions and 4 genes.
The model file names no subsystems; reactions are grouped by the subsystem or pathway that their identifiers have in BiGG, VMH, KEGG or MetaCyc, so a group may be only a fragment of its pathway.

1. MECDPDH4E
   2-C-methyl-D-erythritol 2,4-cyclodiphosphate + Reduced ferredoxin + H+ <=> Oxidized ferredoxin + 1-hydroxy-2-methyl-2-(E)-butenyl 4-diphosphate + H2O  (cytosol)
   Genes: k141_101_35

2. 1-hydroxy-2-methyl-2-(E)-butenyl 4-diphosphate reductase (dmpp), EC 1.17.1.2
   1-hydroxy-2-methyl-2-(E)-butenyl 4-diphosphate + H+ + Nicotinamide adenine dinucleotide phosphate - reduced => Dimethylallyl diphosphate + H2O + Nicotinamide adenine dinucleotide phosphate  (cytosol)
   Genes: k141_32_108

3. 1-hydroxy-2-methyl-2-(E)-butenyl 4-diphosphate reductase (ipdp), EC 1.17.1.2
   1-hydroxy-2-methyl-2-(E)-butenyl 4-diphosphate + H+ + Nicotinamide adenine dinucleotide phosphate - reduced => H2O + Isopentenyl diphosphate + Nicotinamide adenine dinucleotide phosphate  (cytosol)
   Genes: k141_32_108

4. Geranylgeranyltranstransferase, EC 2.5.1.81
   Geranylgeranyl diphosphate + Isopentenyl diphosphate => All trans Pentaprenyl diphosphate + Diphosphate  (cytosol)
   Genes: k141_41_47 or k141_52_31

5. Trans pentaprenyltranstransferase, EC 2.5.1.-
   Isopentenyl diphosphate + All trans Pentaprenyl diphosphate => All trans Hexaprenyl diphosphate + Diphosphate  (cytosol)
   Genes: k141_52_31

6. 2C-methyl-D-erythritol 2,4 cyclodiphosphate dehydratase
   2-C-methyl-D-erythritol 2,4-cyclodiphosphate + Nicotinamide adenine dinucleotide phosphate - reduced => 1-hydroxy-2-methyl-2-(E)-butenyl 4-diphosphate + H2O + Nicotinamide adenine dinucleotide phosphate  (cytosol)
   Genes: k141_101_35